S25_minglc_871_04-11-2021 (andreas-wagner-uzh/community-assembly-2022): Methane metabolism
Organism: an organism or community that the file does not name
5 reactions.
The model file names no subsystems; reactions are grouped by the subsystem or pathway that their identifiers have in BiGG, VMH, KEGG or MetaCyc, so a group may be only a fragment of its pathway.

1. rxn07848
   NADP + 5,10-Methylenetetrahydromethanopterin => NADPH + 5,10-Methenyltetrahydromethanopterin  (cytosol)

2. Methanol:oxygen oxidereductase
   O2 + meoh => H2O2 + Formaldehyde  (cytosol)

3. (R)-2-phospho-3-sulfolactate phosphohydrolase
   H2O + (2R)-Phosphosulfolactate <=> Phosphate + (2R)-3-Sulfolactate  (cytosol)

4. Hydrogen:(acceptor) oxidoreductase
   H2 + Coenzyme F420 <=> Reduced coenzyme F420  (cytosol)

5. rxn07849
   H2O + Formylmethanofuran => for + Methanofuran  (cytosol)